AGORA2 Roseburia nov ERR1022344, a genome-scale metabolic model of Roseburia nov ERR1022344: subsystems with one or two reactions

Pentose and glucuronate interconversions
- L-arabinitol + NADP+ <=> L-arabinose + H+ + NADPH in the cytosol. L-arabinitol:NADP oxidoreductase (EC 1.1.1.21), encoded by ERR1022344.contigs.RAST.CDS.2704 or ERR1022344.contigs.RAST.CDS.2692.

Glutathione metabolism
- L-cysteinylglycine + H2O => L-cysteine + Glycine in the cytosol. Alanyl Aminopeptidase (Cys-Gly) (EC 3.4.11.1, 3.4.11.2, 3.4.11.23, 3.4.13.-, 3.4.13.18), encoded by (ERR1022344.contigs.RAST.CDS.2262 or ERR1022344.contigs.RAST.CDS.2658) or ERR1022344.contigs.RAST.CDS.2020.
- 2 Reduced glutathione + NADP+ <=> Oxidized glutathione + H+ + NADPH in the cytosol. glutathione disulfide reductase (EC 1.8.1.7), no gene assigned.

Biotin metabolism
- Holocarboxylase (biotin covalent bound to Lys residue of apoC) + ATP + Bicarbonate => ADP + Carboxybiotin-carboxyl-carrier protein + H+ + phosphate in the cytosol. biotin-carboxyl-carrier-protein:carbon-dioxide ligase (ADP-forming), encoded by ERR1022344.contigs.RAST.CDS.1865 and unknown genes.
- S-Adenosyl-L-methionine + Dethiobiotin + Sulfur => Biotin + 5-Deoxyadenosine + H+ + L-methionine in the cytosol. Biotin synthase (EC 2.8.1.6), encoded by ERR1022344.contigs.RAST.CDS.263.

Benzoate degradation
- 2-Carboxy-2,5-dihydro-5-oxofuran-2-acetate + H+ => 5-Oxo-4,5-dihydrofuran-2-acetate + CO2 in the cytosol. 4-carboxymuconolactone decarboxylase (EC 4.1.1.44), encoded by ERR1022344.contigs.RAST.CDS.2705.

Heme synthesis
- Coproporphyrinogen III + 2 H+ + O2 => 2 CO2 + 2 H2O + Protoporphyrinogen IX in the cytosol. Coproporphyrinogen Oxidase (O2 Required) (EC 1.3.3.3), encoded by ERR1022344.contigs.RAST.CDS.2320.

Nucleotide sugar metabolism
- dTTP + D-Glucose 1-phosphate + H+ => dTDP-glucose(2-) + Diphosphate in the cytosol. Glucose-1-Phosphate Thymidylyltransferase (EC 2.7.7.24), encoded by ERR1022344.contigs.RAST.CDS.2550.
- dTDP-glucose(2-) => dTDP-4-dehydro-6-deoxy-alpha-D-glucose(2-) + H2O in the cytosol. DTDPglucose 4, 6-Dehydratase (EC 4.2.1.46), encoded by ERR1022344.contigs.RAST.CDS.58 or ERR1022344.contigs.RAST.CDS.2549 or ERR1022344.contigs.RAST.CDS.690.

tRNA Charging
- ATP + L-glutamate + tRNA (Glu) => AMP + L-Glutamyl-tRNA(Glu) + Diphosphate in the cytosol. Glutamyl-tRNA synthetase (EC 6.1.1.17), encoded by ERR1022344.contigs.RAST.CDS.637.

Tetrahydrobiopterin metabolism
- GTP + H2O => 7,8-dihydroneopterin 3-triphosphate(4-) + Formate + H+ in the cytosol. GTP Cyclohydrolase I (EC 3.5.4.16), encoded by ERR1022344.contigs.RAST.CDS.1423.

Miscellaneous
- CO2 + H2O <=> H+ + Bicarbonate in the cytosol. Carboxylic Acid Dissociation (EC 4.2.1.1), no gene assigned.

Biosynthesis of siderophore group nonribosomal peptides
- H2O + Isochorismate => 2,3-Dihydro-2,3-dihydroxybenzoate + Pyruvate in the cytosol. isochorismatase (EC 3.3.2.1), encoded by ERR1022344.contigs.RAST.CDS.973.

Oxidative phosphorylation
- H2O + Diphosphate => H+ + 2 phosphate in the cytosol. Inorganic Diphosphatase (EC 3.6.1.1), encoded by ERR1022344.contigs.RAST.CDS.751.

ROS detoxification
- Hydrogen peroxide + Reduced thioredoxin => 2 H2O + Oxidized thioredoxin in the cytosol. hydrogen peroxide reductase (thioredoxin) (EC 1.11.1.7), encoded by ERR1022344.contigs.RAST.CDS.766 or ERR1022344.contigs.RAST.CDS.2041.